One subsystem of EMBL GEMs Treponema vincentii F0403, a genome-scale metabolic model of Treponema vincentii F0403: 9 reactions and 7 genes.
The model file names no subsystems; reactions are grouped by the subsystem or pathway that their identifiers have in BiGG, VMH, KEGG or MetaCyc, so a group may be only a fragment of its pathway.

1. 6-phosphogluconate dehydratase, EC 4.2.1.12
   6-Phospho-D-gluconate → 2-Dehydro-3-deoxy-D-gluconate 6-phosphate + H2O  (cytosol)

2. 2-dehydro-3-deoxy-phosphogluconate aldolase, EC 4.1.2.55
   2-Dehydro-3-deoxy-D-gluconate 6-phosphate → Glyceraldehyde 3-phosphate + Pyruvate  (cytosol)
   Genes: HMPREF1222_RS09075 [WP_016519133_1]

3. Transketolase, EC 2.2.1.1
   Alpha-D-Ribose 5-phosphate + D-Xylulose 5-phosphate ⇌ Glyceraldehyde 3-phosphate + Sedoheptulose 7-phosphate  (cytosol)
   Genes: tkt [WP_016518160_1]

4. Transketolase, EC 2.2.1.1
   D-Erythrose 4-phosphate + D-Xylulose 5-phosphate ⇌ D-Fructose 6-phosphate + Glyceraldehyde 3-phosphate  (cytosol)
   Genes: tkt [WP_016518160_1]

5. Phosphofructokinase (s7p), EC 2.7.1.11
   ATP + Sedoheptulose 7-phosphate → ADP + H+ + Sedoheptulose 1,7-bisphosphate  (cytosol)
   Genes: HMPREF1222_RS05070 [WP_016518488_1]

6. Sedoheptulose 1,7-bisphosphate D-glyceraldehyde-3-phosphate-lyase, EC 4.1.2.13
   Sedoheptulose 1,7-bisphosphate ⇌ Dihydroxyacetone phosphate + D-Erythrose 4-phosphate  (cytosol)
   Genes: HMPREF1222_RS04345 [WP_016518376_1]

7. Glucose 6 phosphate isomerase, EC 5.3.1.9
   D-Glucose 6-phosphate ⇌ Beta D glucose 6 phosphate  (cytosol)
   Genes: HMPREF1222_RS01180 [WP_016517862_1]

8. Ribose-5-phosphate isomerase, EC 5.3.1.6
   Alpha-D-Ribose 5-phosphate ⇌ D-Ribulose 5-phosphate  (cytosol)
   Genes: rpiA [WP_016519513_1]

9. Ribulose 5-phosphate 3-epimerase, EC 5.1.3.1
   D-Ribulose 5-phosphate ⇌ D-Xylulose 5-phosphate  (cytosol)
   Genes: rpe [WP_016517838_1]

Subsystem: Pentose phosphate pathway